KBase model GCF_000328765.2: Valine, leucine and isoleucine degradation
Organism: Tepidanaerobacter acetatoxydans Re1
7 reactions and 4 genes.
The model file names no subsystems; reactions are grouped by the subsystem or pathway that their identifiers have in BiGG, VMH, KEGG or MetaCyc, so a group may be only a fragment of its pathway.

- 2-Oxoglutarate + L-Isoleucine <-> L-Glutamate + 3MOP in the cytosol. L-Isoleucine:2-oxoglutarate aminotransferase (EC 2.6.1.42), encoded by TEPIRE1_RS09640.
- 2-Oxoglutarate + L-Valine <-> L-Glutamate + 3-Methyl-2-oxobutanoate in the cytosol. L-Valine:2-oxoglutarate aminotransferase (EC 2.6.1.42, 2.6.1.6), encoded by TEPIRE1_RS09640.
- 2-Oxoglutarate + L-Leucine <-> L-Glutamate + 4MOP in the cytosol. L-Leucine:2-oxoglutarate aminotransferase (EC 2.6.1.42, 2.6.1.6, 2.6.1.67), encoded by TEPIRE1_RS09640.
- H2O + Methacrylyl-CoA <-> (S)-3-Hydroxyisobutyryl-CoA in the cytosol. (S)-3-Hydroxyisobutyryl-CoA hydro-lyase (EC 4.2.1.17), encoded by TEPIRE1_RS09100.
- 2-methyl-3-hydroxy-butyryl-CoA <-> H2O + Tiglyl-CoA in the cytosol. (2S,3S)-3-Hydroxy-2-methylbutanoyl-CoA hydro-liase (EC 4.2.1.17), encoded by TEPIRE1_RS09100.
- L-methylmalonyl-CoA <-> D-methylmalonyl-CoA in the cytosol. Methylmalonyl-CoA epimerase (EC 5.1.99.1), encoded by TEPIRE1_RS06525.
- L-methylmalonyl-CoA <-> Succinyl-CoA in the cytosol. (R)-Methylmalonyl-CoA CoA-carbonylmutase (EC 5.4.99.2), encoded by TEPIRE1_RS06510.